Path2Models BMID000000141957: Reactions with no subsystem (part 3 of 3)
Organism: Simkania negevensis (strain ATCC VR-1471 / Z)
447 reactions and 241 genes.

- H2O + a protein with N-terminal methionine <-> L-methionine zwitterion + a peptide in the intracellular. MNXR61744_i (EC 3.4.11.18), encoded by MetaCyc_GHY3_1826_MONOMER.
- thioredoxin + a protein-L-methionine-(R)-S-oxide <-> thioredoxin disulfide + H2O + L-methionine zwitterion in the intracellular. MNXR61474_i (EC 1.8.4.12), encoded by MetaCyc_GHY3_1126_MONOMER or MetaCyc_GHY3_1641_MONOMER.
- thioredoxin + a protein-L-methionine-(S)-S-oxide <-> thioredoxin disulfide + H2O + L-methionine zwitterion in the intracellular. MNXR63596_i (EC 1.8.4.11), encoded by MetaCyc_GHY3_668_MONOMER or MetaCyc_GHY3_1640_MONOMER.
- a peptide <-> a cleaved lipoprotein signal peptide + H2O in the intracellular. MNXR63863_i (EC 3.4.21.-), encoded by MetaCyc_GHY3_2260_MONOMER.
- a prolipoprotein + H2O <-> a cleaved lipoprotein signal peptide + lipoprotein in the intracellular. MNXR61799_i (EC 3.4.23.36), encoded by MetaCyc_GHY3_365_MONOMER.
- H2O + a peptide with a leader sequence <-> a leader sequence + a peptide in the intracellular. MNXR61786_i (EC 3.4.21.89), encoded by MetaCyc_GHY3_2260_MONOMER or MetaCyc_GHY3_1029_MONOMER or MetaCyc_GHY3_1626_MONOMER.
- L-proline + a peptide <-> a L-prolyl peptide + H2O in the intracellular. MNXR61747_i (EC 3.4.11.5), encoded by MetaCyc_GHY3_1452_MONOMER.
- H2O + a O-sialoglycoprotein <-> a peptide in the intracellular. MNXR61809_i (EC 3.4.24.57), encoded by MetaCyc_GHY3_970_MONOMER.
- oligopeptide <-> a peptide in the intracellular. MNXR61783_i (EC 3.4.21.83, 3.4.24.16, 3.4.24.70), encoded by MetaCyc_GHY3_675_MONOMER.
- H2O + peptidoglycan <-> N-acetylmuramate + a peptide in the intracellular. MNXR61806_i (EC 3.4.24.32, 3.5.1.28), encoded by MetaCyc_GHY3_511_MONOMER.
- H2O + a peptide <-> an L-amino acid + a peptide in the intracellular. MNXR61739_i (EC 3.4.11.1, 3.4.11.14, 3.4.11.16, 3.4.11.9, 3.4.16.5, 3.4.17.1, 3.4.17.18, 3.4.17.19), encoded by MetaCyc_GHY3_874_MONOMER.
- L-proline + an L-amino acid <-> a dipeptide with proline at carboxy terminal + H2O in the intracellular. MNXR36926_i (EC 3.4.13.9), encoded by MetaCyc_GHY3_174_MONOMER or MetaCyc_GHY3_1555_MONOMER.
- ATP + protein polypeptide chain <-> a phosphoprotein + ADP in the intracellular. ATP:protein phosphotransferase (EC 2.7.1.13, 2.7.11.1, 2.7.11.10, 2.7.11.11, 2.7.11.12, 2.7.11.13, 2.7.11.17, 2.7.11.21, 2.7.11.22, 2.7.11.24, 2.7.11.25, 2.7.11.30, 2.7.11.8, 2.7.11.9, 2.7.12.1, 2.7.12.2), encoded by MetaCyc_GHY3_577_MONOMER or MetaCyc_GHY3_1175_MONOMER or MetaCyc_GHY3_1498_MONOMER or MetaCyc_GHY3_2045_MONOMER.
- H2O + a phosphoprotein <-> protein polypeptide chain + phosphate in the intracellular. Phosphoprotein phosphohydrolase (EC 3.1.3.16), encoded by MetaCyc_GHY3_1471_MONOMER.
- S-adenosyl-L-homocysteine + a methylated ribosomal protein L11 <-> S-adenosyl-L-methionine + a non-methylated ribosomal protein L11 in the intracellular. MNXR24277_i, encoded by MetaCyc_GHY3_2300_MONOMER.
- diphosphate(3-) + a carboxy-adenylated-[ThiS sulfur-carrier protein] <-> a ThiS sulfur-carrier protein + ATP in the intracellular. MNXR24017_i (EC 2.7.7.73), no gene assigned.
- 2-iminoacetate + 1-deoxy-D-xylulose 5-phosphate(2-) + a thiocarboxy-adenylated-[ThiS-Protein] <-> a ThiS sulfur-carrier protein + 2 H2O + (R,Z)- 2-(2-carboxy-4-methylthiazol-5(2H)-ylidene)ethyl phosphate in the intracellular. MNXR24802_i (EC 2.8.1.10), no gene assigned.
- ATP + a glutamine synthase <-> diphosphate(3-) + adenylyl-glutamine synthase in the intracellular. MNXR20434_i (EC 2.7.7.42), encoded by MetaCyc_GHY3_943_MONOMER.
- H(+) + NH4(+) <-> NH4(+) in the intracellular. MNXR24226_i, no gene assigned.
- H(+) + 2-iminoacetate + H2O <-> NH4(+) + glyoxylate in the intracellular. MNXR62931_i (EC 1.4.3.19), no gene assigned.
- 4 H(+) + H2O + 4 porphobilinogen(1-) <-> 4 H(+) + 4 NH4(+) + hydroxymethylbilane in the intracellular. MNXR37222_i (EC 2.5.1.61), encoded by MetaCyc_GHY3_448_MONOMER.
- pyrazinecarboxamide + H2O <-> pyrazine-2-carboxylate + NH4(+) in the intracellular. MNXR57681_i (EC 3.5.1.-, 3.5.1.19), encoded by MetaCyc_GHY3_1616_MONOMER.
- H2O + [tRNAArg2]-adenosine34 <-> NH4(+) + [tRNAArg2]-inosine34 in the intracellular. MNXR24109_i (EC 3.5.4.-), encoded by MetaCyc_GHY3_771_MONOMER.
- 5,6,7,8-tetrahydrobiopterin + dioxygen + L-phenylalanine <-> 4a-hydroxytetrahydrobiopterin + L-tyrosine zwitterion in the intracellular. L-phenylalanine,tetrahydrobiopterin:oxygen oxidoreductase(4-hydroxylating) (EC 1.14.16.1), no gene assigned.
- 4 H(+) + 2 H2O + 2 L-glutamine residue <-> 4 H(+) + 2 an ubiquinol + dioxygen in the intracellular. MNXR63906_i (EC 1.10.3.-), encoded by MetaCyc_GHY3_902_MONOMER or MetaCyc_GHY3_1664_MONOMER or MetaCyc_GHY3_1665_MONOMER.
- 5 H(+) + 2 H2O + 2 L-glutamine residue <-> 5 H(+) + 2 an ubiquinol + dioxygen in the intracellular. MNXR62587_i (EC 1.10.3.10, 1.10.3.11), encoded by MetaCyc_GHY3_1664_MONOMER or MetaCyc_GHY3_1665_MONOMER.
- 8 H(+) + 2 H2O + 2 L-glutamine residue <-> 8 H(+) + 2 an ubiquinol + dioxygen in the intracellular. MNXR63907_i (EC 1.10.3.10), encoded by MetaCyc_GHY3_1662_MONOMER or MetaCyc_GHY3_1663_MONOMER.
- sn-glycerol 1-phosphate(2-) + a diacylglycerol prolipoprotein <-> a prolipoprotein + sn-glycerol 3-phosphate(2-) in the intracellular. MNXR63856_i, encoded by MetaCyc_GHY3_865_MONOMER.
- ADP + phosphate + succinyl-CoA <-> CoA + succinate(2-) + ATP in the intracellular. MNXR64187_i (EC 6.2.1.5), encoded by MetaCyc_GHY3_1712_MONOMER or MetaCyc_GHY3_1713_MONOMER.
- succinate(2-) + a menaquinone <-> a menaquinol + fumarate(2-) in the intracellular. MNXR52112_i (EC 1.3.5.4), encoded by MetaCyc_GHY3_139_MONOMER.
- protoporphyrinogen(2-) + 3 a menaquinone <-> 3 a menaquinol + Protoporphyrin in the intracellular. MNXR63934_i (EC 1.3.5.3), no gene assigned.
- L-glutamate + N-acetylglutaminylglutamine amide <-> L-glutamine zwitterion + N-acetylglutaminylglutamine in the intracellular. MNXR63001_i, encoded by MetaCyc_GHY3_1049_MONOMER.
- pyruvate + 3'-phospho-L-histidine <-> a [protein]-L-histidine + phosphoenolpyruvate in the intracellular. MNXR61613_i (EC 2.7.3.9), encoded by MetaCyc_GHY3_579_MONOMER.
- H(+) + a protein N-phospho-L-histidine + ADP <-> ATP + a [protein]-L-histidine in the intracellular. MNXR19579_i (EC 2.7.13.3), encoded by MetaCyc_GHY3_181_MONOMER.
- isocitrate(3-) <-> citrate in the intracellular. citrate hydroxymutase (EC 4.2.1.3), encoded by SNE_A12090.
- H(+) + H2O + N-methylmyosmine <-> H(+) + pseudooxynicotine in the intracellular. MNXR62778_i, no gene assigned.
- beta-D-glucose 1-phosphate(2-) <-> alpha-D-glucose 1-phosphate(2-) in the intracellular. MNXR37313_i, no gene assigned.
- H2O + alpha-D-glucose 1-phosphate(2-) <-> D-glucopyranose + phosphate in the intracellular. D-Glucose-1-phosphate phosphohydrolase (EC 3.1.3.10), no gene assigned.
- alpha-maltotriose + glucan <-> D-glucopyranose + glucan in the intracellular. MNXR62592_i (EC 2.4.1.25), encoded by MetaCyc_GHY3_1802_MONOMER or MetaCyc_GHY3_1821_MONOMER.
- limit dextrin + alpha-D-glucose 1-phosphate(2-) <-> glycogen + phosphate in the intracellular. MNXR61973_i (EC 2.4.1.1), encoded by MetaCyc_GHY3_577_MONOMER or MetaCyc_GHY3_308_MONOMER or MetaCyc_GHY3_2483_MONOMER.
- alpha-maltotetraose + alpha-D-glucose 1-phosphate(2-) <-> glycogen + phosphate in the intracellular. MNXR37145_i (EC 2.4.1.1), encoded by MetaCyc_GHY3_577_MONOMER or MetaCyc_GHY3_308_MONOMER or MetaCyc_GHY3_2483_MONOMER.
- H2O + glycogen <-> linear maltodextrin in the intracellular. MNXR63227_i (EC 3.2.1.68), encoded by MetaCyc_GHY3_1467_MONOMER.
- linear maltodextrin + phosphate <-> linear maltodextrin + alpha-D-glucose 1-phosphate(2-) in the intracellular. 1,4-alpha-D-Glucan:orthophosphate alpha-D-glucosyltransferase (EC 2.4.1.1), encoded by MetaCyc_GHY3_577_MONOMER or MetaCyc_GHY3_308_MONOMER or MetaCyc_GHY3_2483_MONOMER.
- linear maltodextrin + alpha-D-glucose <-> linear maltodextrin + beta-maltose in the intracellular. MNXR62566_i (EC 2.4.1.25), encoded by MetaCyc_GHY3_1802_MONOMER or MetaCyc_GHY3_1821_MONOMER.
- H2O + alpha-maltotriose <-> beta-maltose + alpha-D-glucose in the intracellular. MNXR39720_i (EC 3.2.1.20), no gene assigned.
- beta-D-glucose + alpha-maltotetraose <-> alpha-maltotriose + beta-maltose in the intracellular. MNXR39730_i (EC 2.4.1.25), encoded by MetaCyc_GHY3_1802_MONOMER or MetaCyc_GHY3_1821_MONOMER.
- H2O + a 1-6-α-D-glucan <-> a 1-6-α-D-glucan + beta-maltose in the intracellular. MNXR36903_i (EC 3.2.1.68), encoded by MetaCyc_GHY3_1467_MONOMER.
- alpha-maltotriose + alpha-D-glucose 1-phosphate(2-) <-> alpha-maltotetraose + phosphate in the intracellular. MNXR39737_i (EC 2.4.1.1), encoded by MetaCyc_GHY3_577_MONOMER or MetaCyc_GHY3_308_MONOMER or MetaCyc_GHY3_2483_MONOMER.
- H2O + limit dextrin <-> alpha-maltotetraose + a debranched limit dextrin in the intracellular. MNXR63884_i (EC 3.2.1.33), encoded by MetaCyc_GHY3_1467_MONOMER.
- alpha-D-glucose 1-phosphate(2-) <-> a debranched limit dextrin + phosphate in the intracellular. MNXR37839_i (EC 2.4.1.1), encoded by MetaCyc_GHY3_577_MONOMER or MetaCyc_GHY3_308_MONOMER or MetaCyc_GHY3_2483_MONOMER.
- beta-D-glucose + a debranched limit dextrin <-> a limit dextrin with short branches + H2O in the intracellular. MNXR19762_i (EC 3.2.1.33), no gene assigned.
- limit dextrin <-> a limit dextrin with short branches in the intracellular. MNXR63669_i (EC 2.4.1.25), encoded by MetaCyc_GHY3_1802_MONOMER or MetaCyc_GHY3_1821_MONOMER.
- phosphate + alpha-D-glucose <-> alpha-D-glucose 1-phosphate(2-) + alpha-D-glucose in the intracellular. MNXR63885_i (EC 2.4.1.1), encoded by MetaCyc_GHY3_577_MONOMER or MetaCyc_GHY3_308_MONOMER or MetaCyc_GHY3_2483_MONOMER.
- ADP + alpha-D-glucose <-> ADP-D-glucose + alpha-D-glucose in the intracellular. MNXR61972_i (EC 2.4.1.21), encoded by MetaCyc_GHY3_1848_MONOMER.
- a long-linear glucan + alpha-D-glucose <-> a short glucan in the intracellular. MNXR22483_i (EC 2.4.1.25), encoded by MetaCyc_GHY3_1802_MONOMER or MetaCyc_GHY3_1821_MONOMER.
- beta-D-glucose + alpha-D-glucose <-> alpha,alpha-trehalose + H2O in the intracellular. MNXR13851_i (EC 3.2.1.28), encoded by MetaCyc_GHY3_1031_MONOMER.
- alpha-D-glucose <-> glycogen in the intracellular. MNXR61970_i (EC 2.4.1.18), encoded by MetaCyc_GHY3_739_MONOMER.
- glycogen <-> a glucosylated glycogenin in the intracellular. MNXR22897_i (EC 2.4.1.18), no gene assigned.
- alpha-D-glucose <-> starch in the intracellular. MNXR63373_i (EC 2.4.1.18), encoded by MetaCyc_GHY3_739_MONOMER.
- a long-linear glucan + phosphate <-> a long-linear glucan + alpha-D-glucose 1-phosphate(2-) in the intracellular. MNXR37629_i (EC 2.4.1.1), encoded by MetaCyc_GHY3_577_MONOMER or MetaCyc_GHY3_308_MONOMER or MetaCyc_GHY3_2483_MONOMER.
- a linear malto-oligosaccharide + phosphate <-> a linear malto-oligosaccharide + alpha-D-glucose 1-phosphate(2-) in the intracellular. MNXR37560_i (EC 2.4.1.1), encoded by MetaCyc_GHY3_577_MONOMER or MetaCyc_GHY3_308_MONOMER or MetaCyc_GHY3_2483_MONOMER.
- an exposed unphosphorylated, (α-1,6)-branched malto-oligosaccharide tail on amylopectin + H2O <-> a linear malto-oligosaccharide + amylopectin in the intracellular. MNXR37545_i (EC 3.2.1.68), encoded by MetaCyc_GHY3_1467_MONOMER.
- D-arabinose 5-phosphate <-> D-ribulose 5-phosphate(2-) in the intracellular. D-arabinose-5-phosphate aldose-ketose-isomerase (EC 5.3.1.13), encoded by MetaCyc_GHY3_381_MONOMER.
- sedoheptulose 7-phosphate(2-) <-> D-glycero-D-manno-heptose 7-phosphate in the intracellular. D-glycero-beta-D-manno-heptose-7-phosphate aldose-ketose-isomerase (EC 5.3.1.28), encoded by MetaCyc_GHY3_374_MONOMER.
- H2O + N-acyl-sphingosylphosphocholine <-> sphingosylphosphocholine(1+) + fatty acid anion in the intracellular. MNXR26789_i (EC 3.5.1.109), no gene assigned.
- H(+) + fatty acid anion + phosphate <-> acyl monophosphate + H2O in the intracellular. Acyl phosphate phosphohydrolase (EC 3.6.1.7), encoded by MetaCyc_GHY3_2375_MONOMER.
- H2O + N-acyl-L-aspartic acid <-> L-aspartate(1-) + fatty acid anion in the intracellular. N-Acyl-L-aspartate amidohydrolase (EC 3.5.1.15), encoded by MetaCyc_GHY3_452_MONOMER.
- DNA combined with exogenous DNA to form a recombinational junction <-> resolution of recombinational junction formation of two intact strands in the intracellular. MNXR19655_i (EC 3.1.22.4), encoded by MetaCyc_GHY3_978_MONOMER or MetaCyc_GHY3_221_MONOMER.
- a DNA containing a apyrimidinic site <-> a damaged DNA pyrimidine in the intracellular. MNXR24138_i (EC 4.2.99.18), encoded by MetaCyc_GHY3_215_MONOMER.
- a 3'-terminal unsaturated sugar + a 5'-phosphopolynucleotide <-> a DNA containing abasic site in the intracellular. MNXR20028_i (EC 4.2.99.18), encoded by MetaCyc_GHY3_215_MONOMER.
- a lipid-linked α(1->6)-D-mannosyl-D-mannose-oligosaccharide <-> a lipid-linked oligosaccharide + GDP-alpha-D-mannose in the intracellular. MNXR19485_i (EC 2.4.1.232), encoded by MetaCyc_GHY3_34_MONOMER.
- peptidylproline (ω = 180) <-> peptidylproline (ω = 0) in the intracellular. MNXR49336_i (EC 5.2.1.8), encoded by MetaCyc_GHY3_2410_MONOMER or MetaCyc_GHY3_24_MONOMER or MetaCyc_GHY3_1055_MONOMER or MetaCyc_GHY3_2208_MONOMER or MetaCyc_GHY3_2344_MONOMER or MetaCyc_GHY3_2545_MONOMER.
- a cis-Δ3-decenoyl-[acp] <-> a trans-Δ2-decenoyl-[acp] in the intracellular. MNXR20037_i (EC 5.3.3.14), no gene assigned.
- double-stranded DNA <-> a 5'-phosphooligonucleotide in the intracellular. MNXR63859_i (EC 3.1.11.5), encoded by MetaCyc_GHY3_22_MONOMER or MetaCyc_GHY3_2403_MONOMER.
- a peptidoglycan dimer (meso-diaminopimelate containing) + 2 H2O <-> a peptidoglycan with D,D cross-links (meso-diaminopimelate containing) + 2 D-alanine zwitterion + Undecaprenyl diphosphate in the intracellular. MNXR62348_i (EC 3.4.16.4), encoded by MetaCyc_GHY3_2191_MONOMER or MetaCyc_GHY3_2402_MONOMER.
- H(+) + a peptidoglycan with D,D cross-link (S. aureus) + 4 D-alanine zwitterion + Undecaprenyl diphosphate <-> 2 a peptidoglycan dimer (S. aureus) + 3 H2O in the intracellular. MNXR62278_i (EC 3.4.16.4), encoded by MetaCyc_GHY3_2191_MONOMER or MetaCyc_GHY3_2402_MONOMER.
- D-alanine zwitterion + a N-acetylglucosamine--N-acetylmuramyl-(tetrapeptide) pyrophosphoryl-undecaprenol <-> a lipid II + H2O in the intracellular. MNXR19851_i (EC 3.4.16.4), encoded by MetaCyc_GHY3_2191_MONOMER or MetaCyc_GHY3_2402_MONOMER.
- H(+) + a peptidoglycan with D,D cross-link (E. faecium) + 4 D-alanine zwitterion + Undecaprenyl diphosphate <-> 2 a peptidoglycan dimer (E. faeciums) + 3 H2O in the intracellular. MNXR62358_i (EC 3.4.16.4), encoded by MetaCyc_GHY3_2191_MONOMER or MetaCyc_GHY3_2402_MONOMER.
- 4 H2O + 2 a peptidoglycan dimer (mycobacteria) <-> H(+) + a peptidoglycan with D,D cross-links (mycobacteria) + 4 D-alanine zwitterion + ω, mono-trans,octa-cis-decaprenyl diphosphate in the intracellular. MNXR21182_i, no gene assigned.
- H(+) + ω, mono-trans,octa-cis-decaprenyl diphosphate + a peptidoglycan dimer (mycobacteria) <-> 2 N-acetylglucosamine--N-acetylmuramyl-(pentapeptide) pyrophosphoryl-decaprenol in the intracellular. MNXR21372_i (EC 2.4.1.-), no gene assigned.
- H(+) + N-acetylglucosamine--N-acetylmuramyl-(pentapeptide) pyrophosphoryl-decaprenol + UDP <-> N-acetylmuramoyl-pentapeptide-diphospho-decaprenol + UDP-N-acetyl-alpha-D-glucosamine(2-) in the intracellular. MNXR62270_i (EC 2.4.1.227), encoded by MetaCyc_GHY3_1757_MONOMER.
- UDP-N-acetylmuramoyl-L-alanyl-D-glutamyl-6-carboxy-L-lysyl-D-alanyl-D-alanine + trans,octacis-decaprenyl phosphate <-> N-acetylmuramoyl-pentapeptide-diphospho-decaprenol + UMP(2-) in the intracellular. MNXR62269_i (EC 2.7.8.-), encoded by MetaCyc_GHY3_1761_MONOMER.
- ditrans,octacis-undecaprenyl phosphate + UDP-N-acetylmuramoyl-L-alanyl-γ-D-glutamyl-L-lysyl-D-alanine <-> N-acetylmuramoyl-L-alanyl-γ-D-glutamyl-L-lysyl- D-alanyl-diphosphoundecaprenol + UMP(2-) in the intracellular. MNXR37391_i (EC 2.7.8.13), encoded by MetaCyc_GHY3_1761_MONOMER.
- H(+) + N-acetylmuramoyl-L-alanyl-D-glutamyl-L-lysyl-D-alanine-diphosphoundecaprenyl-N-acetylglucosamine + UDP <-> N-acetylmuramoyl-L-alanyl-γ-D-glutamyl-L-lysyl- D-alanyl-diphosphoundecaprenol + UDP-N-acetyl-alpha-D-glucosamine(2-) in the intracellular. MNXR62354_i (EC 2.4.1.227), encoded by MetaCyc_GHY3_1757_MONOMER.
- UDP-N-acetylmuramoyl-L-alanyl-gamma-D-glutamyl-L-lysyl-D-alanyl-D-alanine(3-) + ditrans,octacis-undecaprenyl phosphate <-> undecaprenyldiphosphonato-N-acetylmuramoyl-L-alanyl-D-gamma-glutamyl-L-lysyl-D-alanyl-D-alanine + UMP(2-) in the intracellular. MNXR36198_i (EC 2.7.8.13), encoded by MetaCyc_GHY3_1761_MONOMER.
- UMP(2-) + α-D-galactosyl-diphosphoundecaprenol <-> ditrans,octacis-undecaprenyl phosphate + UDP-alpha-D-galactose in the intracellular. MNXR61617_i (EC 2.7.8.6), encoded by MetaCyc_GHY3_960_MONOMER.
- UMP(2-) + H2O <-> uridine + phosphate in the intracellular. RXN-14025, no gene assigned.
- 4 H2O + 2 a peptidoglycan dimer (mycobacteria) <-> H(+) + a peptidoglycan with L,D cross-links (mycobacteria) + 4 D-alanine zwitterion + ω, mono-trans,octa-cis-decaprenyl diphosphate in the intracellular. MNXR21181_i, no gene assigned.
- undecaprenyldiphosphonato-N-acetyl-(N-acetylglucosaminyl)muramoyl-L-alanyl-gamma-D-glutamyl-L-lysyl-D-alanyl-D-alanine + peptidoglycan <-> peptidoglycan + Undecaprenyl diphosphate in the intracellular. MNXR61525_i (EC 2.4.1.129), no gene assigned.
- H(+) + a peptidoglycan dimer (meso-diaminopimelate containing) + Undecaprenyl diphosphate <-> 2 N-acetylmuramoyl-L-alanyl-D-glutamyl-meso-2,6-diaminopimelyl-D-alanyl-D-alanine-diphosphoundecaprenyl-N-acetylglucosamine in the intracellular. MNXR63920_i (EC 2.4.1.129), encoded by MetaCyc_GHY3_509_MONOMER.
- (6R)-5,10-methenyltetrahydrofolate + ADP + phosphate <-> (6S)-5-formyltetrahydrofolate(2-) + ATP in the intracellular. MNXR2316_i (EC 6.3.3.2), encoded by MetaCyc_GHY3_2369_MONOMER.
- (6S)-5,6,7,8-tetrahydrofolate + N-formylmethionyl-tRNA(fMet) <-> 10-formyltetrahydrofolate(2-) + L-methionyl-tRNA(fMet) in the intracellular. MNXR62026_i (EC 2.1.2.9), encoded by MetaCyc_GHY3_2179_MONOMER.
- cleaved type-1 transmembrane domains <-> type-1 transmembrane domains in the intracellular. MNXR19869_i (EC 3.4.21.105), encoded by MetaCyc_GHY3_2090_MONOMER or MetaCyc_GHY3_2091_MONOMER.
- H2O + a tRNA precursor <-> mature tRNA + a single-stranded oligoribonucleotide in the intracellular. MNXR61653_i (EC 3.1.26.11), encoded by MetaCyc_GHY3_2089_MONOMER.
- an AP(apurinic or apyrimidinic) site created by glycosylic bond cleavage <-> AP site removed from DNA in the intracellular. MNXR19648_i (EC 3.1.21.2), encoded by MetaCyc_GHY3_1960_MONOMER.
- H2O + S-(2-hydroxyacyl)glutathione <-> glutathione + 2-hydroxy carboxylate in the intracellular. S-(2-Hydroxyacyl)glutathione hydrolase (EC 3.1.2.6), encoded by MetaCyc_GHY3_1931_MONOMER.
- a tRNA pseudouridine38-40 <-> a tRNA uridine38-40 in the intracellular. MNXR48354_i (EC 5.4.99.12), encoded by MetaCyc_GHY3_1792_MONOMER or MetaCyc_GHY3_1825_MONOMER or MetaCyc_GHY3_1923_MONOMER.
- H2O + Asn-tRNA(Asn) <-> 2 H(+) + L-asparagine zwitterion + tRNA(Asn) in the intracellular. MNXR62606_i (EC 3.1.1.29), encoded by MetaCyc_GHY3_1842_MONOMER.
- H2O + N-substituted aminoacyl-tRNA <-> an N-substituted amino acid + polynucleotide in the intracellular. MNXR61873_i (EC 3.1.1.29), encoded by MetaCyc_GHY3_1842_MONOMER.
- H2O + 1D-myo-inositol (2) monophosphate <-> myo-inositol + phosphate in the intracellular. MNXR63326_i, no gene assigned.
- H2O + myo-inositol monophosphate <-> myo-inositol + phosphate in the intracellular. MNXR37344_i (EC 3.1.3.25), encoded by MetaCyc_GHY3_957_MONOMER.
- H2O + 1D-myo-inositol 6-phosphate(2-) <-> myo-inositol + phosphate in the intracellular. MNXR58022_i (EC 3.1.3.25), no gene assigned.
- myo-inositol + phosphate <-> 1D-myo-inositol (5)-monophosphate + H2O in the intracellular. MNXR62244_i (EC 3.1.3.25), no gene assigned.
- H(+) + UDP-N-acetylmuramoyl-L-alanyl-gamma-D-glutamyl-L-lysyl-D-alanyl-D-alanine(3-) + ADP + phosphate <-> ATP + D-alanyl-D-alanine + UDP-N-acetylmuramoyl-L-alanyl-D-gamma-glutamyl-L-lysine(3-) in the intracellular. MNXR26369_i (EC 6.3.2.10), encoded by MetaCyc_GHY3_1762_MONOMER.
- 3-methyladenine + a DNA containing a purinic site <-> a DNA with alkylated adenine + H2O in the intracellular. MNXR24216_i (EC 3.2.2.20), encoded by MetaCyc_GHY3_1652_MONOMER.
- an insertion sequence element IS30 <-> an insertion sequence IS30 with integrated transposon in the intracellular. MNXR24206_i (EC 2.7.7.-), encoded by MetaCyc_GHY3_7_MONOMER or MetaCyc_GHY3_185_MONOMER or MetaCyc_GHY3_1269_MONOMER or MetaCyc_GHY3_1270_MONOMER or MetaCyc_GHY3_1483_MONOMER or MetaCyc_GHY3_1899_MONOMER.
- AMP + RNase II substrate with no poly-A tail <-> RNase II poly-A substrate mRNA in the intracellular. MNXR24324_i (EC 3.1.13.1), encoded by MetaCyc_GHY3_1888_MONOMER.
- a protein with correct disulfide bonds <-> a protein with incorrect disulfide bonds in the intracellular. MNXR20038_i (EC 5.3.4.1), encoded by MetaCyc_GHY3_1873_MONOMER.
- single-stranded DNA <-> a short RNA Segment in the intracellular. MNXR63873_i (EC 2.7.7.-), encoded by MetaCyc_GHY3_1856_MONOMER.
- H(+) + alpha-D-galactose 1-phosphate(2-) + ADP <-> ATP + alpha-D-galactose in the intracellular. MNXR20373_i (EC 2.7.1.6), encoded by MetaCyc_GHY3_1703_MONOMER.
- ADP + phosphate + 4-(2'-carboxyphenyl)-4-oxobutyryl-CoA <-> CoA + 2-succinatobenzoate + ATP in the intracellular. MNXR37688_i (EC 6.2.1.26), encoded by MetaCyc_GHY3_1456_MONOMER.
- a pseudouridine2605 in 23S rRNA <-> a 23S rRNA uridine2605 in the intracellular. MNXR9199_i (EC 5.4.99.22), encoded by MetaCyc_GHY3_1196_MONOMER or MetaCyc_GHY3_1646_MONOMER.
- ATP + double-stranded DNA <-> a negatively supercoiled DNA + ADP + phosphate in the intracellular. MNXR61838_i (EC 5.99.1.3), encoded by MetaCyc_GHY3_1438_MONOMER or MetaCyc_GHY3_1439_MONOMER.
- a negatively supercoiled DNA <-> a relaxed DNA in the intracellular. MNXR20040_i (EC 5.99.1.2), encoded by MetaCyc_GHY3_2320_MONOMER.
- a tRNA pseudouridine32 <-> a tRNA uridine32 in the intracellular. MNXR9193_i (EC 5.4.99.28), encoded by MetaCyc_GHY3_1196_MONOMER.
- a 23S rRNA pseudouridine2457 <-> a 23S rRNA uridine2457 in the intracellular. MNXR9197_i (EC 5.4.99.20), encoded by MetaCyc_GHY3_1196_MONOMER.
- a 23S rRNA pseudouridine955/2504/2580 <-> a 23S rRNA uridine955/2504/2580 in the intracellular. MNXR21745_i (EC 5.4.99.24), encoded by MetaCyc_GHY3_875_MONOMER or MetaCyc_GHY3_1196_MONOMER.
- a 23S rRNA pseudouridine2604 <-> a uridine2604 in 23S rRNA in the intracellular. MNXR9198_i (EC 5.4.99.21), encoded by MetaCyc_GHY3_1196_MONOMER.
- a 23S rRNA pseudouridine1911/1915/1917 <-> a 23S rRNA uridine1911/1915/1917 in the intracellular. MNXR21744_i (EC 5.4.99.23), encoded by MetaCyc_GHY3_1196_MONOMER.
- ATP + alpha-N-peptidyl-L-glutamate + L-glutamate <-> a [protein] α-L-glu-α-L-glu + ADP + phosphate in the intracellular. MNXR38010_i (EC 6.3.2.-), encoded by MetaCyc_GHY3_1048_MONOMER.
- GlcNAc-1,6-anhMurNAc-L-Ala-γ-D-Glu-DAP-D-Ala + H2O <-> N-acetyl-β-D-glucosamine(anhydrous)-N-acetylmuramate + L-alanyl-gamma-D-glutamyl-meso-diaminopimelate-D-alanine in the intracellular. MNXR24228_i (EC 3.5.1.28), encoded by MetaCyc_GHY3_511_MONOMER.
- 10-formyltetrahydrofolate-4a-carbinolamine: C20H21N7O8 <-> q-10-formyldihydrofolate: C20H19N7O7 + H2O in the intracellular. RXN-13908, encoded by MetaCyc_GHY3_992_MONOMER.
- DNA with G-A mismatch <-> DNA with removed adenine mismatch leaving an AP site in the intracellular. MNXR24146_i, encoded by MetaCyc_GHY3_94_MONOMER.
- ADP + single-stranded DNA + phosphate <-> a supercoiled duplex DNA + ATP in the intracellular. MNXR63871_i, encoded by MetaCyc_GHY3_2470_MONOMER.
- cyclobutadipyrimidine <-> DNA-Adjacent-Pyrimidines in the intracellular. MNXR61929_i (EC 4.1.99.3), encoded by MetaCyc_GHY3_933_MONOMER.
- H2O + formyl-L-methionyl peptide <-> H(+) + formate + methionyl peptide in the intracellular. Formyl-L-methionyl peptide amidohydrolase (EC 3.5.1.88), encoded by MetaCyc_GHY3_915_MONOMER.
- H2O + linustatin <-> beta-D-glucose + linamarin in the intracellular. MNXR63103_i (EC 3.2.1.21), encoded by MetaCyc_GHY3_704_MONOMER.
- H2O + (R)-4-hydroxymandelonitrile beta-D-glucoside <-> beta-D-glucose + hydrogen cyanide + 4-hydroxybenzaldehyde in the intracellular. MNXR63102_i (EC 3.2.1.21), encoded by MetaCyc_GHY3_704_MONOMER.
- 2 beta-D-glucose <-> beta-cellobiose + H2O in the intracellular. cellobiose glucohydrolase (EC 3.2.1.108, 3.2.1.21, 3.2.1.74), encoded by MetaCyc_GHY3_704_MONOMER.
- beta-D-glucose + a non glucosylated glucose acceptor <-> beta-D-glucoside + H2O in the intracellular. MNXR49061_i (EC 3.2.1.21), encoded by MetaCyc_GHY3_704_MONOMER.
- H2O + cis-beta-D-glucosyl-2-hydroxycinnamate <-> beta-D-glucose + cis-2-coumarate in the intracellular. MNXR23025_i (EC 3.2.1.21), encoded by MetaCyc_GHY3_704_MONOMER.
- H2O + neolinustatin <-> beta-D-glucose + lotaustralin in the intracellular. MNXR63104_i (EC 3.2.1.21), encoded by MetaCyc_GHY3_704_MONOMER.
- CMP + H2O <-> cytidine + phosphate in the intracellular. RXN-14026, no gene assigned.
- crotonoyl-CoA(4-) + a reduced electron-transfer flavoprotein <-> an oxidized electron-transfer flavoprotein + butanoyl-CoA in the intracellular. MNXR20180_i (EC 1.3.8.1), no gene assigned.
- acetoacetate + butanoyl-CoA <-> butyrate + acetoacetyl-CoA in the intracellular. MNXR61623_i (EC 2.8.3.9), no gene assigned.
- H2O + dADP + an oxidized NrdH glutaredoxin-like protein <-> ADP + a reduced NrdH glutaredoxin-like protein in the intracellular. MNXR63987_i (EC 1.17.4.-), no gene assigned.
- H2O + dGDP + an oxidized NrdH glutaredoxin-like protein <-> GDP(2-) + a reduced NrdH glutaredoxin-like protein in the intracellular. MNXR63988_i (EC 1.17.4.-), no gene assigned.
- a (R)-3-hydroxycerotoyl-[acp] <-> a trans-hexacos-2-enoyl-[acp] + H2O in the intracellular. MNXR20822_i (EC 2.3.1.-), no gene assigned.
- a (R)-3-hydroxylignoceroyl-[acp] <-> a trans-tetracos-2-enoyl-[acp] + H2O in the intracellular. MNXR24544_i (EC 2.3.1.-), no gene assigned.
- a (R)-3-hydroxyarachidoyl-[acp] <-> a trans-eicos-2-enoyl-[acp] + H2O in the intracellular. MNXR24494_i (EC 2.3.1.-), no gene assigned.
- H2O + a protein-L-tyrosine phosphate <-> a [protein]-L-tyrosine + phosphate in the intracellular. MNXR20666_i (EC 3.1.3.48), encoded by MetaCyc_GHY3_1176_MONOMER.
- glycine + L-tyrosine zwitterion + L-aspartate(1-) + L-lysinium(1+) + L-threonine zwitterion + L-isoleucine zwitterion + L-leucine zwitterion + L-valine zwitterion + L-argininium(1+) + L-asparagine zwitterion + glutamate(1-) + L-glutamine zwitterion + L-proline + L-histidine zwitterion + L-alanine zwitterion + L-serine + L-cysteine zwitterion + L-methionine zwitterion + L-phenylalanine + L-tryptophan zwitterion + AMP + GMP(3-) + CMP + UMP(2-) + dAMP + dGMP(2-) + dCMP(2-) + dTMP + glycogen + ATP -> ADP + phosphate + biomass in the biomass. BIOMASS_REACTION, no gene assigned.
- H(+) + HSO(3)(-) <-> HSO(3)(-) in the intracellular. MNXR23192_i, no gene assigned.
- a 5,10-methylene-tetrahydrofolate + ATP + L-glutamate <-> a 5,10-methylene-tetrahydrofolate + ADP + phosphate in the intracellular. MNXR37935_i (EC 6.3.2.17), encoded by MetaCyc_GHY3_1425_MONOMER.
- ATP + an N10-formyl-tetrahydrofolate + L-glutamate <-> ADP + an N10-formyl-tetrahydrofolate + phosphate in the intracellular. MNXR37110_i (EC 6.3.2.17), encoded by MetaCyc_GHY3_1425_MONOMER.
- a tetrahydrofolate-glutamate + ATP + L-glutamate <-> a tetrahydrofolate-glutamate + ADP + phosphate in the intracellular. MNXR37108_i (EC 6.3.2.17), encoded by MetaCyc_GHY3_1425_MONOMER.
- H2O + long chain polyphosphate <-> long chain polyphosphate + phosphate in the intracellular. MNXR20341_i (EC 3.6.1.11), encoded by MetaCyc_GHY3_301_MONOMER.